Fatty Acid Degradation in an organism or community that the file does not name
Subsystem of P3_B4 (Mvgnu/glyclact), a genome-scale metabolic model of an organism or community that the file does not name. It holds 5 reactions and 9 genes.
The model file names no subsystems; reactions are grouped by the subsystem or pathway that their identifiers have in BiGG, VMH, KEGG or MetaCyc, so a group may be only a fragment of its pathway.

reaction | equation | compartment | EC | gene rule | PMID
Acyl-CoA dehydrogenase (butanoyl-CoA) | Crotonoyl-CoA + H+ + NADH -> Butanoyl-CoA + NAD+ | cytosol | 1.3.1.44, 1.3.1.9, 1.3.99.2 | IMMFLOJA_02965 or IMMFLOJA_03148 or IMMFLOJA_03149 or IMMFLOJA_03332 or IMMFLOJA_05282 | -
Acyl-CoA dehydrogenase (hexanoyl-CoA) | H+ + Trans-Hex-2-enoyl-CoA + NADH <-> Hexanoyl-CoA (n-C6:0CoA) + NAD+ | cytosol | 1.3.1.44 | IMMFLOJA_03148 or IMMFLOJA_03149 | -
Acyl-CoA dehydrogenase (octanoyl-CoA) | NAD+ + Octanoyl-CoA (n-C8:0CoA) <-> H+ + NADH + Trans-Oct-2-enoyl-CoA | cytosol | 1.3.99.3 | IMMFLOJA_03148 or IMMFLOJA_03149 | -
Fatty acid  CoA ligase  tetradecanoate | ATP + CoA + Tetradecanoate (n-C14:0) -> AMP + Diphosphate + Tetradecanoyl-CoA (n-C14:0CoA) | cytosol | - | IMMFLOJA_01273 or IMMFLOJA_01850 or IMMFLOJA_03499 or IMMFLOJA_05690 | -
Acyl-CoA dehydrogenase (tetradecanoyl-CoA) | NAD+ + Tetradecanoyl-CoA (n-C14:0CoA) <-> H+ + NADH + Trans-Tetradec-2-enoyl-CoA | cytosol | 1.3.99.3 | IMMFLOJA_03148 or IMMFLOJA_03149 | -

Genes: IMMFLOJA_02965, IMMFLOJA_03148, IMMFLOJA_03149, IMMFLOJA_03332, IMMFLOJA_05282, IMMFLOJA_01273, IMMFLOJA_01850, IMMFLOJA_03499, IMMFLOJA_05690